De Novo Triacylglycerol Biosynthesis TG(21:0/14:0/i-21:0) (SMP0102173, PW103213)

Organism: Mus musculus
Category: Metabolic

Summary:
A triglyceride (TG, triacylglycerol, TAG, or triacylglyceride) is an ester derived from glycerol and three fatty acids. Triglycerides are the main constituents of body fat in humans and other animals, as well as vegetable fat. They are also present in the blood to enable the bidirectional transference of adipose fat and blood glucose from the liver, and are a major component of human skin oils (Wikipedia). De novo biosynthesis of triglycerides is also known as the phosphatidic acid pathway, and it is mainly associated with the liver and adipose tissue. All membrane-localized enzymes are coloured dark green in the image. First, dihydroxyacetone phosphate (or glycerone phosphate) from glycolysis is used by the cytosolic enzyme glycerol-3-phosphate dehydrogenase [NAD(+)] to synthesize sn-glycerol 3-phosphate. Second, the mitochondrial outer membrane enzyme glycerol-3-phosphate acyltransferase esterifies an acyl-group to the sn-1 position of sn-glycerol 3-phosphate to form 1-acyl-sn-glycerol 3-phosphate (lysophosphatidic acid or LPA). The next three steps are localized to the endoplasmic reticulum membrane. The enzyme 1-acyl-sn-glycerol-3-phosphate acyltransferase converts LPA into phosphatidic acid (1,2-diacyl-sn-glycerol 3-phosphate) by esterifying an acyl-group to the sn-2 position of the glycerol backbone. Next, magnesium-dependent phosphatidate phosphatase catalyzes the conversion of phosphatidic acid into diacylglycerol. Last, the enzyme diacylglycerol O-acyltransferase synthesizes triacylglycerol from diacylglycerol and a fatty acyl-CoA.

Reactions:
1. NADH + Dihydroxyacetone phosphate + Hydrogen Ion => NAD + Glycerol 3-phosphate; enzyme: Glycerol-3-phosphate dehydrogenase [NAD(+)], cytoplasmic (Gpd1)
2. Heneicosanoyl-CoA + Glycerol 3-phosphate => Coenzyme A + LPA(21:0/0:0); enzyme: Glycerol-3-phosphate acyltransferase 1, mitochondrial (Gpam)
3. Transport: LPA(21:0/0:0) [Mitochondrial Outer Membrane] => LPA(21:0/0:0) [Endoplasmic Reticulum Membrane]
4. LPA(21:0/0:0) + Tetradecanoyl-CoA => Coenzyme A + PA(21:0/14:0); enzyme: 1-acyl-sn-glycerol-3-phosphate acyltransferase beta (Agpat2)
5. Water + PA(21:0/14:0) => DG(21:0/14:0/0:0) + Phosphate; enzyme: Phosphatidate phosphatase LPIN1 (Lpin1)
6. Isoheneicosanoyl-CoA + DG(21:0/14:0/0:0) => Coenzyme A + TG(21:0/14:0/i-21:0); enzyme: Diacylglycerol O-acyltransferase 1 (Dgat1)

Linked pathways:
Glycolysis via Dihydroxyacetone phosphate

Proteins:
Diacylglycerol O-acyltransferase 1 (Dgat1, Q9Z2A7); Glycerol-3-phosphate acyltransferase 1, mitochondrial (Gpam, Q61586); Phosphatidate phosphatase LPIN1 (Lpin1, Q91ZP3); 1-acyl-sn-glycerol-3-phosphate acyltransferase beta (Agpat2, Q8K3K7); Glycerol-3-phosphate dehydrogenase [NAD(+)], cytoplasmic (Gpd1, P13707)

Metabolites:
Coenzyme A; DG(21:0/14:0/0:0); Dihydroxyacetone phosphate; Glycerol 3-phosphate; Heneicosanoyl-CoA; Hydrogen Ion; Isoheneicosanoyl-CoA; LPA(21:0/0:0); NAD; NADH; PA(21:0/14:0); Phosphate; TG(21:0/14:0/i-21:0); Tetradecanoyl-CoA; Water